Pathway: RNA degradation - Lactococcus lactis subsp. lactis KF147
KEGG pathway llk03018
Organism: Lactococcus lactis subsp. lactis KF147 (Prokaryotes > Bacteria > Bacilli > Lactococcus)
The steps and any description are KEGG's general ones. This genome's genes are matched to them by orthology.
Class: Genetic Information Processing > Folding, sorting and degradation

[Genes]
- yffD (LLKF_0539): Bis(5'-nucleosyl)-tetraphosphatase (asymmetrical) [K08311; EC 3.6.1.-]
- enoA (LLKF_0273): Enolase (phosphopyruvate hydratase) [K01689; EC 4.2.1.11]
- enoB (LLKF_0634): Enolase (phosphopyruvate hydratase) [K01689; EC 4.2.1.11]
- pnpA (LLKF_2048): Polyribonucleotide nucleotidyltransferase [K00962; EC 2.7.7.8]
- rnr (LLKF_1246): Exoribonuclease R, VacB family [K12573; EC 3.1.13.1]
- rnr (LLKF_0971): Exoribonuclease R, VacB family [K12573; EC 3.1.13.1]
- rheA (LLKF_0405): ATP-dependent RNA helicase, DEAD/DEAH box family [K05592; EC 5.6.2.7]
- recQ (LLKF_1982): ATP-dependent DNA helicase RecQ [K03654; EC 5.6.2.4]
- ytgF (LLKF_2093): 2,3-cyclic-nucleotide 2-phosphodiesterase [K18682; EC 3.1.-.-]
- yciH (LLKF_0339): mRNA degradation ribonuclease, metallo-beta-lactamase superfamily [K12574; EC 3.1.-.-]
- yqgA (LLKF_1770): mRNA degradation ribonuclease, metallo-beta-lactamase superfamily [K12574; EC 3.1.-.-]
- pfkA (LLKF_1424): 6-phosphofructokinase [K00850; EC 2.7.1.11]
- dnaK (LLKF_0983): Chaperone protein dnaK [K04043]
- groEL (LLKF_0446): 60 kDa chaperonin GroEL [K04077; EC 5.6.1.7]
